One subsystem of bin_169 (David-Lee86/min-com-choc), a genome-scale metabolic model of an organism or community that the file does not name: 5 reactions and 15 genes.

1. Adenosine 5'-monophosphate phosphohydrolase
   AMP + H2O => adenosine + phosphate  (cytosol)
   Genes: (bin_169_contig45_16274_16456_-) or (bin_169_contig48_80082_80750_+) or (bin_169_contig13_66376_67059_+) or (bin_169_contig7_15444_15653_+) or (bin_169_contig17_14997_15668_+) or (bin_169_contig45_14706_16274_-) or (bin_169_contig7_14902_15459_+)

2. Adenosine aminohydrolase
   adenosine + H2O + H+ => inosine + ammonium  (cytosol)
   Genes: (bin_169_contig24_1074_1934_+) or (bin_169_contig7_34362_35006_+)

3. inosine:orthophosphate ribosyltransferase
   inosine + phosphate <=> hypoxanthine + α-D-ribose-1-phosphate  (cytosol)
   Genes: (bin_169_contig27_80278_80562_+) or (bin_169_contig53_244493_245206_-)

4. Xanthine:NAD+ oxidoreductase
   hypoxanthine + NAD+ + H2O => xanthine + NADH + H+  (cytosol)
   Genes: (bin_169_contig22_22017_23528_+) or (bin_169_contig22_20885_22009_+) or (bin_169_contig22_20440_20895_+) or (bin_169_contig22_19454_20428_+)

5. xanthine:NAD+ oxidoreductase
   xanthine + NAD+ + H2O <=> urate + NADH + H+  (cytosol)
   Genes: (bin_169_contig22_22017_23528_+) or (bin_169_contig22_20885_22009_+) or (bin_169_contig22_20440_20895_+) or (bin_169_contig22_19454_20428_+)

Subsystem: adenosine nucleotides degradation II